Pathway: Nucleotide metabolism - Halorarum halophilum
KEGG pathway halg01232
Organism: Halorarum halophilum (Prokaryotes > Archaea > Methanobacteriota > Halorarum)
Projected from a reference pathway through KEGG orthologs, so not all of it need apply to this organism.
Class: Pathway map

Pyrimidine ribonucleotide biosynthesis, UMP => UDP/UTP,CDP/CTP (module M00052, complete in this genome)
(1) UMP <=> UDP. ATP + UMP <=> ADP + UDP (R00158, EC 2.7.4.22). Catalysed by uridylate kinase: HUG10_10480.
(2) UDP <=> UTP. ATP + UDP <=> ADP + UTP (R00156, EC 2.7.4.6). Catalysed by nucleoside-diphosphate kinase: ndk (HUG10_03155).
(3) UTP => CTP. ATP + UTP + Ammonia <=> ADP + Orthophosphate + CTP (R00571, EC 6.3.4.2). Catalysed by CTP synthase: HUG10_08950. Alternatively: ATP + UTP + L-Glutamine + H2O <=> ADP + Orthophosphate + CTP + L-Glutamate (R00573, EC 6.3.4.2). Catalysed by CTP synthase: HUG10_08950.
(4) CTP <=> CDP. ATP + CDP <=> ADP + CTP (R00570, EC 2.7.4.6). Catalysed by nucleoside-diphosphate kinase: ndk.

Adenine ribonucleotide biosynthesis, IMP => ADP,ATP (module M00049, complete in this genome)
(1) IMP => N6-(1,2-Dicarboxyethyl)-AMP. GTP + IMP + L-Aspartate <=> GDP + Orthophosphate + N6-(1,2-Dicarboxyethyl)-AMP (R01135, EC 6.3.4.4). Catalysed by adenylosuccinate synthase: HUG10_08170, HUG10_09050.
(2) N6-(1,2-Dicarboxyethyl)-AMP => AMP. N6-(1,2-Dicarboxyethyl)-AMP <=> Fumarate + AMP (R01083, EC 4.3.2.2). Catalysed by adenylosuccinate lyase: purB (HUG10_02135).
(3) AMP <=> ADP. ATP + AMP <=> 2 ADP (R00127, EC 2.7.4.3). Catalysed by adenylate kinase: HUG10_00845; adenylate kinase: HUG10_05840, HUG10_11735.
(4) ADP <=> ATP. ATP + NDP <=> ADP + Nucleoside triphosphate (R00331, EC 2.7.4.6). Catalysed by nucleoside-diphosphate kinase: ndk.

Deoxyribonucleotide biosynthesis, ADP/GDP/CDP/UDP => dATP/dGTP/dCTP/dUTP (module M00053, partly present)
(1) ADP => dADP. dADP + Thioredoxin disulfide + H2O <=> Thioredoxin + ADP (R02017, EC 1.17.4.1). Catalysed by ribonucleoside-diphosphate reductase alpha chain: HUG10_09870, HUG10_21490.
(2) dADP <=> dATP. ATP + dADP <=> ADP + dATP (R01137, EC 2.7.4.6). Catalysed by nucleoside-diphosphate kinase: ndk.
(3) New starting compound: GDP => dGDP. dGDP + Thioredoxin disulfide + H2O <=> GDP + Thioredoxin (R02019, EC 1.17.4.1). Catalysed by ribonucleoside-diphosphate reductase alpha chain: HUG10_09870, HUG10_21490.
(4) dGDP <=> dGTP. ATP + dGDP <=> ADP + dGTP (R01857, EC 2.7.4.6). Catalysed by nucleoside-diphosphate kinase: ndk.
(5) New starting compound: CDP => dCDP. dCDP + Thioredoxin disulfide + H2O <=> Thioredoxin + CDP (R02024, EC 1.17.4.1). Catalysed by ribonucleoside-diphosphate reductase alpha chain: HUG10_09870, HUG10_21490.
(6) dCDP <=> dCTP. ATP + dCDP <=> ADP + dCTP (R02326, EC 2.7.4.6). Catalysed by nucleoside-diphosphate kinase: ndk.
(7) New starting compound: UDP <=> dUDP. dUDP + Thioredoxin disulfide + H2O <=> Thioredoxin + UDP (R02018, EC 1.17.4.1). Catalysed by ribonucleoside-diphosphate reductase alpha chain: HUG10_09870, HUG10_21490.
(8) dUDP <=> dUTP. ATP + dUDP <=> ADP + dUTP (R02331, EC 2.7.4.6). Catalysed by nucleoside-diphosphate kinase: ndk.

Pyrimidine deoxyribonucleotide biosynthesis, UDP => dTTP (module M00938, partly present)
(1) UDP <=> dUDP. Reaction R02018 (HUG10_09870, HUG10_21490), as in step 7 of module M00053.
(2) dUDP <=> dUTP. Reaction R02331 (ndk), as in step 8 of module M00053.
(3) dUTP => dUMP. dUTP + H2O <=> dUMP + Diphosphate (R02100, EC 3.6.1.23). Catalysed by dUTP diphosphatase: HUG10_10675.
(4) dUMP => dTMP. dUMP + 5,10-Methylenetetrahydrofolate <=> Dihydrofolate + dTMP (R02101, EC 2.1.1.45). Catalysed by thymidylate synthase: thyA (HUG10_04955). Alternatively: 5,10-Methylenetetrahydrofolate + dUMP + NADPH + H+ <=> Tetrahydrofolate + dTMP + NADP+ (R06613, EC 2.1.1.148). Catalysed by thymidylate synthase (FAD): thyX (HUG10_21390).
(5) dTMP => dTDP. ATP + dTMP <=> ADP + dTDP (R02094, EC 2.7.4.9). Catalysed by dTMP kinase: HUG10_09745.
(6) dTDP <=> dTTP. ATP + dTDP <=> ADP + dTTP (R02093, EC 2.7.4.6). Catalysed by nucleoside-diphosphate kinase: ndk.

Guanine ribonucleotide biosynthesis, IMP => GDP,GTP (module M00050, partly present)
(1) IMP => Xanthosine 5'-phosphate. IMP + NAD+ + H2O <=> Xanthosine 5'-phosphate + NADH + H+ (R01130, EC 1.1.1.205). Catalysed by IMP dehydrogenase: guaB (HUG10_05995).
(2) Xanthosine 5'-phosphate => GMP. ATP + Xanthosine 5'-phosphate + Ammonia <=> AMP + Diphosphate + GMP (R01230, EC 6.3.5.2). Catalysed by GMP synthase (glutamine-hydrolysing): guaA (HUG10_08955), HUG10_13535, HUG10_16635. Alternatively: ATP + Xanthosine 5'-phosphate + L-Glutamine + H2O <=> AMP + Diphosphate + GMP + L-Glutamate (R01231, EC 6.3.5.2). Catalysed by GMP synthase (glutamine-hydrolysing): guaA, HUG10_13535, HUG10_16635.
(3) GMP <=> GDP. Reaction R00332. No gene is listed for this step.
(4) GDP <=> GTP. ATP + GDP <=> ADP + GTP (R00330, EC 2.7.4.6). Catalysed by nucleoside-diphosphate kinase: ndk.

Further reactions
- IMP => Inosine. IMP + H2O <=> Inosine + Orthophosphate (R01126, EC 3.1.3.5). Catalysed by 5'-nucleotidase: HUG10_03645; 5'/3'-nucleotidase: HUG10_06285, surE (HUG10_11825).
- AMP => Adenosine. AMP + H2O <=> Adenosine + Orthophosphate (R00183, EC 3.1.3.5). Catalysed by 5'-nucleotidase: HUG10_03645; 5'/3'-nucleotidase: HUG10_06285, surE.
- GMP => Guanosine. GMP + H2O <=> Guanosine + Orthophosphate (R01227, EC 3.1.3.5). Catalysed by 5'-nucleotidase: HUG10_03645; 5'/3'-nucleotidase: HUG10_06285, surE.
- Guanosine <=> Guanine. Guanosine + Orthophosphate <=> Guanine + alpha-D-Ribose 1-phosphate (R02147, EC 2.4.2.15). Catalysed by guanosine phosphorylase: HUG10_01645.
- Adenine <=> AMP. AMP + Diphosphate <=> Adenine + 5-Phospho-alpha-D-ribose 1-diphosphate (R00190, EC 2.4.2.7). Catalysed by adenine phosphoribosyltransferase: HUG10_02310, HUG10_18110.
- dGMP => Deoxyguanosine. dGMP + H2O <=> Deoxyguanosine + Orthophosphate (R01968, EC 3.1.3.5). Catalysed by 5'-nucleotidase: HUG10_03645; 5'/3'-nucleotidase: HUG10_06285, surE.
- Uracil => UMP. UMP + Diphosphate <=> Uracil + 5-Phospho-alpha-D-ribose 1-diphosphate (R00966, EC 2.4.2.9). Catalysed by uracil phosphoribosyltransferase: upp (HUG10_13205).
- UMP => Uridine. UMP + H2O <=> Uridine + Orthophosphate (R00963, EC 3.1.3.5). Catalysed by 5'-nucleotidase: HUG10_03645; 5'/3'-nucleotidase: HUG10_06285, surE.
- Uridine => UMP. ATP + Uridine <=> ADP + UMP (R00964, EC 2.7.1.48). Catalysed by uridine kinase: udk (HUG10_04330).
- Uridine => UMP. GTP + Uridine <=> GDP + UMP (R00968, EC 2.7.1.48). Catalysed by uridine kinase: udk.
- Uridine <=> Uracil. Uridine + Orthophosphate <=> Uracil + alpha-D-Ribose 1-phosphate (R01876, EC 2.4.2.3). Catalysed by uridine phosphorylase: HUG10_05400.
- CMP => Cytidine. CMP + H2O <=> Cytidine + Orthophosphate (R00511, EC 3.1.3.5). Catalysed by 5'-nucleotidase: HUG10_03645; 5'/3'-nucleotidase: HUG10_06285, surE.
- Cytidine => CMP. ATP + Cytidine <=> ADP + CMP (R00513, EC 2.7.1.48). Catalysed by uridine kinase: udk.
- CMP <=> CDP. ATP + CMP <=> ADP + CDP (R00512, EC 2.7.4.25). Catalysed by CMP/dCMP kinase: HUG10_09140.
- Cytidine => CMP. GTP + Cytidine <=> GDP + CMP (R00517, EC 2.7.1.48). Catalysed by uridine kinase: udk.
- Cytidine => Uridine. Cytidine + H2O <=> Uridine + Ammonia (R01878, EC 3.5.4.5). Catalysed by cytidine deaminase: cdd (HUG10_05395).
- dUMP => dUDP. ATP + dUMP <=> ADP + dUDP (R02098, EC 2.7.4.9). Catalysed by dTMP kinase: HUG10_09745.
- dUMP => Deoxyuridine. dUMP + H2O <=> Deoxyuridine + Orthophosphate (R02102, EC 3.1.3.5). Catalysed by 5'-nucleotidase: HUG10_03645; 5'/3'-nucleotidase: HUG10_06285, surE.
- Deoxyuridine => dUMP. ATP + Deoxyuridine <=> ADP + dUMP (R02099, EC 2.7.1.21). Catalysed by thymidine kinase: HUG10_03815.
- dCMP => Deoxycytidine. dCMP + H2O <=> Deoxycytidine + Orthophosphate (R01664, EC 3.1.3.5). Catalysed by 5'-nucleotidase: HUG10_03645; 5'/3'-nucleotidase: HUG10_06285, surE.
- dCMP <=> dCDP. ATP + dCMP <=> ADP + dCDP (R01665, EC 2.7.4.25). Catalysed by CMP/dCMP kinase: HUG10_09140.
- Deoxycytidine => Deoxyuridine. Deoxycytidine + H2O <=> Deoxyuridine + Ammonia (R02485, EC 3.5.4.5). Catalysed by cytidine deaminase: cdd.
- dCTP => dUTP. dCTP + H2O <=> dUTP + Ammonia (R02325, EC 3.5.4.13). Catalysed by dCTP deaminase: HUG10_14950, HUG10_20740.
- dTMP => Thymidine. dTMP + H2O <=> Thymidine + Orthophosphate (R01569, EC 3.1.3.5). Catalysed by 5'-nucleotidase: HUG10_03645; 5'/3'-nucleotidase: HUG10_06285, surE.
- Thymidine => dTMP. ATP + Thymidine <=> ADP + dTMP (R01567, EC 2.7.1.21). Catalysed by thymidine kinase: HUG10_03815.
- Xanthosine 5'-phosphate => Xanthosine. Xanthosine 5'-phosphate + H2O <=> Xanthosine + Orthophosphate (R02719, EC 3.1.3.5). Catalysed by 5'-nucleotidase: HUG10_03645; 5'/3'-nucleotidase: HUG10_06285, surE.
- XTP => Xanthosine 5'-phosphate. XTP + H2O <=> Xanthosine 5'-phosphate + Diphosphate (R02720, EC 3.6.1.66). Catalysed by XTP/dITP diphosphohydrolase: HUG10_10645.
- dIDP <=> dITP. ATP + dIDP <=> ADP + dITP (R03530, EC 2.7.4.6). Catalysed by nucleoside-diphosphate kinase: ndk.
- dITP => 2'-Deoxyinosine 5'-phosphate. dITP + H2O <=> 2'-Deoxyinosine 5'-phosphate + Diphosphate (R03531, EC 3.6.1.66). Catalysed by XTP/dITP diphosphohydrolase: HUG10_10645.
- 2'-Deoxyinosine 5'-phosphate => Deoxyinosine. 2'-Deoxyinosine 5'-phosphate + H2O <=> Deoxyinosine + Orthophosphate (R12958, EC 3.1.3.5). Catalysed by 5'-nucleotidase: HUG10_03645; 5'/3'-nucleotidase: HUG10_06285, surE.
- XTP => XDP. XTP + H2O <=> XDP + Orthophosphate (R12589, EC 3.6.1.73). Catalysed by inosine/xanthosine triphosphatase: yjjX (HUG10_01125).
- ITP => IDP. ITP + H2O <=> IDP + Orthophosphate (R00719, EC 3.6.1.73). Catalysed by inosine/xanthosine triphosphatase: yjjX.
- IDP <=> ITP. ATP + IDP <=> ADP + ITP (R00722, EC 2.7.4.6). Catalysed by nucleoside-diphosphate kinase: ndk.
- dAMP <=> dADP. ATP + dAMP <=> ADP + dADP (R01547, EC 2.7.4.3). Catalysed by adenylate kinase: HUG10_00845; adenylate kinase: HUG10_05840, HUG10_11735.
- dAMP => Deoxyadenosine. dAMP + H2O <=> Deoxyadenosine + Orthophosphate (R02088, EC 3.1.3.5). Catalysed by 5'-nucleotidase: HUG10_03645; 5'/3'-nucleotidase: HUG10_06285, surE.

Modules complete in this genome
- Adenine ribonucleotide biosynthesis, IMP => ADP,ATP (M00049)
- Pyrimidine ribonucleotide biosynthesis, UMP => UDP/UTP,CDP/CTP (M00052)
